TYR-DEG-4HPAC in an organism or community that the file does not name
Subsystem of GCA_029023865.1 (dienerlab/2026_strain_course), a genome-scale metabolic model of an organism or community that the file does not name. It holds 18 reactions and 1 gene.

- H2O + O2 + Tryptamine → NH3 + H2O2 + Indoleacetaldehyde in the cytosol. Tryptamine:oxygen oxidoreductase(deaminating)(flavin-containing) (EC 1.4.3.4), encoded by CP118969_1_1601. KEGG R02173; MetaNetX MNXR104952.
- H2O + O2 + Tyramine → NH3 + H2O2 + 4-Hydroxyphenylacetaldehyde in the cytosol. Tyramine:oxygen oxidoreductase(deaminating)(flavin-containing) (EC 1.4.3.4), encoded by CP118969_1_1601. KEGG R02382; MetaNetX MNXR104996.
- H2O + O2 + Aminoacetone → NH3 + H2O2 + 2-Oxopropanal in the cytosol. Aminoacetone:oxygen oxidoreductase(deaminating)(flavin-containing) (EC 1.4.3.4), encoded by CP118969_1_1601. KEGG R02529; MetaNetX MNXR95149.
- H2O + O2 + Arterenol → NH3 + H2O2 + 3,4-Dihydroxymandelaldehyde in the cytosol. 4-[(1R)-2-Amino-1-hydroxyethyl]-1,2-benzenediol:oxygen oxidoreductase(deaminating)(flavin-containing) (EC 1.4.3.4), encoded by CP118969_1_1601. KEGG R02532; MetaNetX MNXR94988.
- H2O + O2 + Phenethylamine → NH3 + H2O2 + alpha-Tolualdehyde in the cytosol. Phenethylamine:oxygen oxidoreductase (deaminating) (EC 1.4.3.4), encoded by CP118969_1_1601. KEGG R02613; MetaNetX MNXR102461.
- H2O + O2 + Serotonin → NH3 + H2O2 + 5-Hydroxyindoleacetaldehyde in the cytosol. 5-Hydroxytryptamine:oxygen oxidoreductase(deaminating)(flavin-containing) (EC 1.4.3.4), encoded by CP118969_1_1601. KEGG R02908; MetaNetX MNXR95082.
- H2O + O2 + L-Adrenaline → H2O2 + Methanamine + 3,4-Dihydroxymandelaldehyde in the cytosol. 4-[(1R)-1-Hydroxy-2-(methylamino)ethyl]-1,2-benzenediol:oxygen oxidoreductase(deaminating)(flavin-containing) (EC 1.4.3.4), encoded by CP118969_1_1601. KEGG R02919; MetaNetX MNXR107825.
- H2O + O2 + N-Acetylputrescine → NH3 + H2O2 + N4-Acetylaminobutanal in the cytosol. N-Acetylputrescine:oxygen oxidoreductase(deaminating)(flavin-containing) (EC 1.4.3.4), encoded by CP118969_1_1601. KEGG R04025; MetaNetX MNXR95900.
- H2O + O2 + Dopamine → NH3 + H2O2 + Protocatechuatealdehyde in the cytosol. 4-(2-Aminoethyl)-1,2-benzenediol:oxygen oxidoreductase(deaminating)(flavin-containing) (EC 1.4.3.4), encoded by CP118969_1_1601. KEGG R04300; MetaNetX MNXR94989.
- H2O + O2 + 3-Methylhistamine → NH3 + H2O2 + Methylimidazoleacetaldehyde in the cytosol. N-Methylhistamine:oxygen oxidoreductase (deaminating) (copper-containing) (EC 1.4.3.4), encoded by CP118969_1_1601. KEGG R04674; MetaNetX MNXR109037.
- H2O + O2 + 3-Methoxytyramine → NH3 + H2O2 + 3-Methoxy-4-hydroxyphenylacetaldehyde in the cytosol. 3-Methoxytyramine:oxygen oxidoreductase (deaminating) (copper-containing) (EC 1.4.3.4), encoded by CP118969_1_1601. KEGG R04890; MetaNetX MNXR94931.
- H2O + O2 + L-Normetanephrine → NH3 + H2O2 + 3-Methoxy-4-hydroxyphenylglycolaldehyde in the cytosol. L-Normetanephrine:oxygen oxidoreductase (deaminating) (copper-containing) (EC 1.4.3.4), encoded by CP118969_1_1601. KEGG R04893; MetaNetX MNXR109198.
- H2O + O2 + L-Metanephrine → H2O2 + Methanamine + 3-Methoxy-4-hydroxyphenylglycolaldehyde in the cytosol. L-Metanephrine:oxygen oxidoreductase (deaminating) (flavin-containing) (EC 1.4.3.4), encoded by CP118969_1_1601. KEGG R04894; MetaNetX MNXR109199.
- O2 + 3-Hydroxykynurenamine → NH3 + H2O2 + Quinoline-4,8-diol in the cytosol. 3-Hydroxykynurenamine:oxygen oxidoreductase(deaminating)(flavin-containing) (EC 1.4.3.4), encoded by CP118969_1_1601. KEGG R04907; MetaNetX MNXR94907.
- O2 + 5-Hydroxykynurenamine → NH3 + H2O2 + Quinoline-4,6-diol in the cytosol. 5-Hydroxykynurenamine:oxygen oxidoreductase(deaminating)(flavin-containing) (EC 1.4.3.4), encoded by CP118969_1_1601.
- H2O + O2 + Didemethylcitalopram → NH3 + H2O2 + Citalopram aldehyde in the cytosol. didemethylcitalopram:oxygen oxidoreductase(deaminating)(flavin-containing) (EC 1.4.3.4), encoded by CP118969_1_1601. KEGG R08348; MetaNetX MNXR97217.
- H2O + O2 + Citalopram → H2O2 + Citalopram aldehyde + (CH3)2NH in the cytosol. Citalopram:oxygen oxidoreductase(deaminating)(flavin-containing) (EC 1.4.3.4), encoded by CP118969_1_1601. KEGG R08346; MetaNetX MNXR111897.
- H2O + O2 + Demethylcitalopram → H2O2 + Methanamine + Citalopram aldehyde in the cytosol. Demethylcitalopram:oxygen oxidoreductase(deaminating)(flavin-containing) (EC 1.4.3.4), encoded by CP118969_1_1601. KEGG R08347; MetaNetX MNXR111898.